Cardiolipin Biosynthesis CL(i-13:0/a-15:0/a-17:0/i-18:0) (SMP0055652, PW056569)

Organism: Homo sapiens
Category: Disease

Reactions:
1. NADH + Dihydroxyacetone phosphate + Hydrogen Ion => NAD + Glycerol 3-phosphate; enzyme: Glycerol-3-phosphate dehydrogenase [NAD(+)], cytoplasmic (GPD1)
2. Isotridecanoyl-CoA + Glycerol 3-phosphate => Coenzyme A + LPA(i-13:0/0:0); enzyme: Glycerol-3-phosphate acyltransferase 1, mitochondrial (GPAM)
3. LPA(i-13:0/0:0) + Anteisopentadecanoyl-CoA => Coenzyme A + PA(i-13:0/a-15:0); enzyme: 1-acyl-sn-glycerol-3-phosphate acyltransferase epsilon (AGPAT5)
4. Cytidine triphosphate + PA(i-13:0/a-15:0) => CDP-DG(i-13:0/a-15:0) + Pyrophosphate; enzyme: Phosphatidate cytidylyltransferase 2 (CDS2); EC 2.7.7.41
5. CDP-DG(i-13:0/a-15:0) + Glycerol 3-phosphate => PGP(i-13:0/a-15:0) + Cytidine monophosphate; enzyme: CDP-diacylglycerol--glycerol-3-phosphate 3-phosphatidyltransferase, mitochondrial (PGS1); EC 2.7.8.5
6. PGP(i-13:0/a-15:0) + Water => PG(i-13:0/a-15:0) + Phosphate; enzyme: Phosphatidylglycerophosphatase and protein-tyrosine phosphatase 1 (PTPMT1)
7. CDP-DG(a-17:0/i-18:0) + PG(i-13:0/a-15:0) => Cytidine monophosphate + CL(i-13:0/a-15:0/a-17:0/i-18:0); enzyme: Cardiolipin synthase (CRLS1)

Linked pathways:
Glycolysis via Dihydroxyacetone phosphate

Proteins:
Phosphatidate cytidylyltransferase 2 (CDS2, O95674); Cardiolipin synthase (CRLS1, Q9UJA2); CDP-diacylglycerol--glycerol-3-phosphate 3-phosphatidyltransferase, mitochondrial (PGS1, Q32NB8); Glycerol-3-phosphate acyltransferase 1, mitochondrial (GPAM, Q9HCL2); Glycerol-3-phosphate dehydrogenase [NAD(+)], cytoplasmic (GPD1, P21695); Phosphatidylglycerophosphatase and protein-tyrosine phosphatase 1 (PTPMT1, Q8WUK0); 1-acyl-sn-glycerol-3-phosphate acyltransferase epsilon (AGPAT5, Q9NUQ2)

Metabolites:
Anteisopentadecanoyl-CoA; CDP-DG(a-17:0/i-18:0); CDP-DG(i-13:0/a-15:0); CL(i-13:0/a-15:0/a-17:0/i-18:0); Coenzyme A; Cytidine monophosphate; Cytidine triphosphate; Dihydroxyacetone phosphate; Glycerol 3-phosphate; Hydrogen Ion; Isotridecanoyl-CoA; LPA(i-13:0/0:0); NAD; NADH; PA(i-13:0/a-15:0); PG(i-13:0/a-15:0); PGP(i-13:0/a-15:0); Phosphate; Pyrophosphate; Water

Summary:
Cardiolipin (CL) is an important component of the inner mitochondrial membrane where it constitutes about 20% of the total lipid composition. It is essential for the optimal function of numerous enzymes that are involved in mitochondrial energy metabolism. (Wikipedia) Cardiolipin biosynthesis occurs mainly in the mitochondria, but there also exists an alternative synthesis route for CDP-diacylglycerol that takes place in the endoplasmic reticulum. This second route may supplement this pathway. All membrane-localized enzymes are coloured dark green in the image. First, dihydroxyacetone phosphate (or glycerone phosphate) from glycolysis is used by the cytosolic enzyme glycerol-3-phosphate dehydrogenase [NAD(+)] to synthesize sn-glycerol 3-phosphate. Second, the mitochondrial outer membrane enzyme glycerol-3-phosphate acyltransferase esterifies an acyl-group to the sn-1 position of sn-glycerol 3-phosphate to form 1-acyl-sn-glycerol 3-phosphate (lysophosphatidic acid or LPA). Third, the enzyme 1-acyl-sn-glycerol-3-phosphate acyltransferase converts LPA into phosphatidic acid (PA or 1,2-diacyl-sn-glycerol 3-phosphate) by esterifying an acyl-group to the sn-2 position of the glycerol backbone. PA is then transferred to the inner mitochondrial membrane to continue cardiolipin synthesis. Fourth, magnesium-dependent phosphatidate cytidylyltransferase catalyzes the conversion of PA into CDP-diacylglycerol. Fifth, CDP-diacylglycerol--glycerol-3-phosphate 3-phosphatidyltransferase synthesizes phosphatidylglycerophosphate (PGP). Sixth, phosphatidylglycerophosphatase and protein-tyrosine phosphatase dephosphorylates PGP to form phosphatidylglycerol (PG). Last, cardiolipin synthase catalyzes the synthesis of cardiolipin by transferring a phosphatidyl group from a second CDP-diacylglycerol to PG. It requires a divalent metal cation cofactor. Newly synthesized cardiolipins undergo remodeling, a process carried out by the enzyme tafazzin. A mutated tafazzin gene disrupts this post-synthetic remodeling and causes Barth syndrome (BTHS), an X-linked human disease (PMID: 16973164). BTHS patients seem to lack acyl specificity and consequently, many potential cardiolipin species can exist (PMID: 16226238).

References:
PMID 16678169, PMID 21173190, PMID 22409430, PMID 18238778, PMID 16460752, PMID 24549054, PMID 7772607, PMID 14702039, PMID 17974005